AGORA2 Lactobacillus iners SPIN 1401G: Pyrimidine synthesis
Organism: Lactobacillus iners SPIN 1401G
11 reactions and 17 genes.
Reactions are grouped by the subsystem they have in other AGORA2 strains.

1. Carbamoyl-Phosphate Synthase (Glutamine-Hydrolysing), EC 6.3.5.5
   2 ATP + L-glutamine + H2O + Bicarbonate => 2 ADP + Carbamoyl phosphate + L-glutamate + 2 H+ + phosphate  (cytoplasm)
   Genes: 879295.3.17_4.peg or 879295.3.18_1.peg or 879295.3.480_1.peg or 879295.3.481_4.peg

2. aspartate carbamoyltransferase, EC 2.1.3.2
   L-aspartate + Carbamoyl phosphate => N-Carbamoyl-L-aspartate + H+ + phosphate  (cytoplasm)
   Genes: 879295.3.15_5.peg

3. Dihydroorotase, EC 3.5.2.3
   (S)-dihydroorotate + H2O <=> N-Carbamoyl-L-aspartate + H+  (cytoplasm)
   Genes: 879295.3.16_6.peg

4. CTP Synthase (Glutamine), EC 6.3.4.2
   ATP + L-glutamine + H2O + UTP => ADP + CTP + L-glutamate + 2 H+ + phosphate  (cytoplasm)
   Genes: 879295.3.845_19.peg

5. Fumarate dependent DHORD, EC 1.3.98.1
   (S)-dihydroorotate + Fumarate => Orotate + Succinate  (cytoplasm)
   Genes: 879295.3.13_9.peg

6. Orotidine-5-phosphate pyrophosphate phosphoribosyltransferase, EC 2.4.2.10
   Orotate + 5-Phospho-alpha-D-ribose 1-diphosphate => Orotidine 5-phosphate + Diphosphate  (cytoplasm)
   Genes: 879295.3.10_13.peg

7. Orotidine-5-Phosphate Decarboxylase, EC 4.1.1.23
   H+ + Orotidine 5-phosphate => CO2 + UMP  (cytoplasm)
   Genes: 879295.3.11_14.peg

8. Uridine Kinase (ATP:Uridine), EC 2.7.1.213, 2.7.1.48
   ATP + Uridine => ADP + H+ + UMP  (cytoplasm)
   Genes: udk or HMPREF9210_RS05175

9. uridine kinase (GTP:Uridine), EC 2.7.1.48
   GTP + Uridine => GDP + H+ + UMP  (cytoplasm)
   Genes: HMPREF9210_RS05175 or udk

10. uridine kinase (ITP:Uridine), EC 2.7.1.48
   ITP(3-) + Uridine => H+ + IDP(3-) + UMP  (cytoplasm)
   Genes: HMPREF9210_RS05175 or udk

11. yUMP synthetase, EC 4.2.1.70
   alpha-D-Ribose 5-phosphate + uracil <=> H2O + Pseudouridine 5-phosphate  (cytoplasm)
   Genes: (HMPREF9210_RS01350 and HMPREF9210_RS03715) or (unknown gene and HMPREF9210_RS02440 and unknown gene and (HMPREF9210_RS05935 or WP_006733172.1) and unknown genes

Genes: 879295.3.15_5.peg, 879295.3.17_4.peg, 879295.3.18_1.peg, 879295.3.480_1.peg, 879295.3.481_4.peg, 879295.3.845_19.peg, 879295.3.13_9.peg, 879295.3.16_6.peg, 879295.3.11_14.peg, 879295.3.10_13.peg, udk, HMPREF9210_RS05175, HMPREF9210_RS01350, HMPREF9210_RS03715, HMPREF9210_RS02440, HMPREF9210_RS05935, WP_006733172.1